853.0 (lanl/friendlyNets): Exchange and demand reactions
Organism: Faecalibacterium prausnitzii
84 reactions.

Boundary reactions, extracellular space, both ways: H+; Fumarate; Galactose; Succinate; L-methionine R-oxide; Pb; Salicin; L-Proline; Na+; Cd2+; Cbl; GLUM; D-Fructose; L-Glutamate; Cu2+; L-Leucine; D-Mannitol; chromate; NH3; L-Arginine; Ornithine; Maltose; K+; Phosphate; L-Methionine; Citrate; Sucrose; Dulcose; Spermidine; D-Methionine; L-Aspartate; N-Acetyl-D-glucosamine; L-Alanine; Gly-Cys; Ursin; Putrescine; XAN; Riboflavin; Sorbitol; D-Alanine; D-Mannose; Fe2+; L-Methionine S-oxide; Hg2+; D-Glucose; TRHL; L-Isoleucine; BIOT; Vitamin B12; Uracil; L-Glutamine; L-Valine; Calomide; H2O; Mg; fe3; CO2.
Boundary reactions, cytosol, leaves the system: Biomass; glycogen(n-1); S-Adenosyl-4-methylthio-2-oxobutanoate.
Boundary reactions, extracellular space, enters the system: L-Lysine; NADP; Thiamin; Mn2+; Ciliatine; Folate; L-Histidine; Nicotinamide ribonucleotide; dATP; L-Tryptophan; GSH; meso-2,6-Diaminopimelate; TTP; Zn2+; Co2+; Ca2+; CoA; GTP; 8-Amino-7-oxononanoate; Heme; Cl-; S-Adenosyl-L-methionine; 1,2-Diacyl-sn-glycerol dioctadecanoyl.
Boundary reactions, extracellular space, leaves the system: 7-8-Diaminononanoate.